AGORA2 Salmonella enterica subsp enterica serovar Enteritidis str CVM 81 2490: Cell wall biosynthesis
Organism: Salmonella enterica subsp enterica serovar Enteritidis str CVM 81 2490
35 reactions and 23 genes.

1. Ethanolamine ammonia-lyase, EC 4.3.1.7
   Ethanolamine → Acetaldehyde + Ammonium  (cytosol)
   Genes: SEEE2490_RS37890 or SEEE2490_RS37895

2. glucosamine-1-phosphate N-acetyltransferase, EC 2.3.1.157
   Acetyl-CoA + D-Glucosamine 1-phosphate → N-Acetyl-D-glucosamine 1-phosphate + CoA + H+  (cytosol)
   Genes: 925131.3.2888_5_4.peg

3. glutamine synthetase (uaaAgld), EC 6.3.1.2
   ATP + Ammonium + Undecaprenyl-diphospho-N-acetylmuramoyl-(N-acetylglucosamine)-L-alanyl-D-glutamyl-L-lysyl-D-alanyl-D-alanine → ADP + H+ + phosphate + Undecaprenyl-diphospho-N-acetylmuramoyl-(N-acetylglucosamine)-L-alanyl-D-glutaminyl-L-lysyl-D-alanyl-D-alanine  (cytosol)
   Genes: SEEE2490_RS43150

4. Hexadecanoyl(palmitoyl)-glycerol-3-phosphate O-acyltransferase
   Glycerol 3-phosphate + fa6coa,Iso-C16:0 CoA Isohexadecanoyl-CoA ⇌ 1-hexadecanoyl-sn-glycerol 3-phosphate + CoA  (cytosol)
   Genes: SEEE2490_RS29190 or (SEEE2490_RS45835 and SEEE2490_RS28080)

5. phosphoglucosamine mutase, EC 5.4.2.10
   D-Glucosamine 1-phosphate ⇌ D-Glucosamine 6-phosphate  (cytosol)
   Genes: 925131.3.1879_3.peg

6. Stearoyl-glycerol-3-phosphate O-acyltransferase
   Glycerol 3-phosphate + Stearoyl-CoA (n-C18:0CoA) → 1-octadecanoyl-sn-glycerol 3-phosphate + CoA  (cytosol)
   Genes: SEEE2490_RS29190 or (SEEE2490_RS28080 and SEEE2490_RS45835)

7. Tetradecanoyl-CoA(myristoyl)-glycerol-3-phosphate O-acyltransferase
   Glycerol 3-phosphate + Tetradecanoyl-CoA (n-C14:0CoA) ⇌ 1-tetradecanoyl-sn-glycerol 3-phosphate + CoA  (cytosol)
   Genes: SEEE2490_RS29190 or (SEEE2490_RS28080 and SEEE2490_RS45835)

8. dTDP-4-amino-4,6-dideoxy-D-glucose transaminase, EC 2.6.1.59
   dTDP-4-dehydro-6-deoxy-alpha-D-glucose(2-) + L-glutamate → 2-Oxoglutarate + dTDP-4-amino-4,6-dideoxy-D-galactose  (cytosol)
   Genes: SEEE2490_RS24490

9. dTDP-4-amino-4,6-dideoxy-D-glucose acetyltransferase, EC 2.3.1.210
   Acetyl-CoA + dTDP-4-amino-4,6-dideoxy-D-galactose → CoA + dTDP-4-acetamido-4,6-dideoxy-D-galactose + H+  (cytosol)
   Genes: SEEE2490_RS24485

10. DTDP-4-Dehydrorhamnose 3, 5-Epimerase, EC 5.1.3.13
   dTDP-4-dehydro-6-deoxy-alpha-D-glucose(2-) → dTDP-4-dehydro-6-deoxy-L-mannose(2-)  (cytosol)
   Genes: SEEE2490_RS38815

11. myristoyl-lipoteichoic acid synthesis (n=24), linked, N-acetylglucosamine substituted, EC 2.7.8.-
   Myristoyllipoteichoic acid (n=24), linked, unsubstituted + 24 UDP-N-acetyl-alpha-D-glucosamine(2-) ⇌ 24 H+ + Myristoyllipoteichoic acid (n=24), linked, N-acetyl-D-glucosamine + 24 UDP  (cytosol)
   Genes: SEEE2490_RS24455

12. palmitoyl-lipoteichoic acid synthesis (n=24), linked, N-acetylglucosamine substituted, EC 2.7.8.-
   Palmitoyllipoteichoic acid (n=24), linked, unsubstituted + 24 UDP-N-acetyl-alpha-D-glucosamine(2-) ⇌ 24 H+ + Palmitoyllipoteichoic acid (n=24), linked, N-acetyl-D-glucosamine + 24 UDP  (cytosol)
   Genes: SEEE2490_RS24455

13. stearoyl-lipoteichoic acid synthesis (n=24), linked, N-acetylglucosamine substituted, EC 2.7.8.-
   Stearoyllipoteichoic acid (n=24), linked, unsubstituted + 24 UDP-N-acetyl-alpha-D-glucosamine(2-) ⇌ 24 H+ + Stearoyllipoteichoic acid (n=24), linked, N-acetyl-D-glucosamine + 24 UDP  (cytosol)
   Genes: SEEE2490_RS24455

14. anteisopentadecanoyl-lipoteichoic acid synthesis (n=24), linked, N-acetylglucosamine substituted, EC 2.7.8.-
   Anteisopentadecanoyllipoteichoic acid (n=24), linked, unsubstituted + 24 UDP-N-acetyl-alpha-D-glucosamine(2-) ⇌ Anteisopentadecanoyllipoteichoic acid (n=24), linked, N-acetyl-D-glucosamine + 24 H+ + 24 UDP  (cytosol)
   Genes: SEEE2490_RS24455

15. anteisoheptadecanoyl-lipoteichoic acid synthesis (n=24), linked, N-acetylglucosamine substituted, EC 2.7.8.-
   Anteisoheptadecanoyllipoteichoic acid (n=24), linked, unsubstituted + 24 UDP-N-acetyl-alpha-D-glucosamine(2-) ⇌ Anteisoheptadecanoyllipoteichoic acid (n=24), linked, N-acetyl-D-glucosamine + 24 H+ + 24 UDP  (cytosol)
   Genes: SEEE2490_RS24455

16. isotetradecanoyl-lipoteichoic acid synthesis (n=24), linked, N-acetylglucosamine substituted, EC 2.7.8.-
   Isotetradecanoyllipoteichoic acid (n=24), linked, unsubstituted + 24 UDP-N-acetyl-alpha-D-glucosamine(2-) ⇌ 24 H+ + Isotetradecanoyllipoteichoic acid (n=24), linked, N-acetyl-D-glucosamine + 24 UDP  (cytosol)
   Genes: SEEE2490_RS24455

17. isopentadecanoyl-lipoteichoic acid synthesis (n=24), linked, N-acetylglucosamine substituted, EC 2.7.8.-
   Isopentadecanoyllipoteichoic acid (n=24), linked, unsubstituted + 24 UDP-N-acetyl-alpha-D-glucosamine(2-) ⇌ 24 H+ + Isopentadecanoyllipoteichoic acid (n=24), linked, N-acetyl-D-glucosamine + 24 UDP  (cytosol)
   Genes: SEEE2490_RS24455

18. isohexadecanoyl-lipoteichoic acid synthesis (n=24), linked, N-acetylglucosamine substituted, EC 2.7.8.-
   Isohexadecanoyllipoteichoic acid (n=24), linked, unsubstituted + 24 UDP-N-acetyl-alpha-D-glucosamine(2-) ⇌ 24 H+ + Isohexadecanoyllipoteichoic acid (n=24), linked, N-acetyl-D-glucosamine + 24 UDP  (cytosol)
   Genes: SEEE2490_RS24455

19. isoheptadecanoyl-lipoteichoic acid synthesis (n=24), linked, N-acetylglucosamine substituted, EC 2.7.8.-
   Isoheptadecanoyllipoteichoic acid (n=24), linked, unsubstituted + 24 UDP-N-acetyl-alpha-D-glucosamine(2-) ⇌ 24 H+ + Isoheptadecanoyllipoteichoic acid (n=24), linked, N-acetyl-D-glucosamine + 24 UDP  (cytosol)
   Genes: SEEE2490_RS24455

20. UDP-N-acetylenolpyruvoylglucosamine reductase, EC 1.1.1.158
   H+ + NADPH + UDP-N-acetyl-3-O-(1-carboxyvinyl)-D-glucosamine → NADP+ + UDP-N-acetylmuramate  (cytosol)
   Genes: SEEE2490_RS39615

21. UDP-N-acetylmuramoyl-L-alanine synthetase, EC 6.3.2.8
   L-alanine + ATP + UDP-N-acetylmuramate → ADP + H+ + phosphate + UDP-N-acetylmuramoyl-L-alanine  (cytosol)
   Genes: SEEE2490_RS33880

22. UDP-N-acetylmuramoyl-L-alanyl-D-glutamate synthetase, EC 6.3.2.9
   ATP + D-Glutamate + UDP-N-acetylmuramoyl-L-alanine → ADP + H+ + phosphate + UDP-N-acetylmuramoyl-L-alanyl-D-glutamate  (cytosol)
   Genes: SEEE2490_RS33895

23. UDP-N-acetylmuramoyl-L-alanyl-D-glutamyl-meso-2,6-diaminopimelate synthetase, EC 6.3.2.13
   meso-2,6-Diaminoheptanedioate + ATP + UDP-N-acetylmuramoyl-L-alanyl-D-glutamate → ADP + H+ + phosphate + UDP-N-acetylmuramoyl-L-alanyl-D-gamma-glutamyl-meso-2,6-diaminopimelate  (cytosol)
   Genes: SEEE2490_RS33910

24. UDP-N-acetylmuramoyl-L-alanyl-D-glutamyl-meso-2,6-diaminopimeloyl-D-alanyl-D-alanine synthetase, EC 6.3.2.15
   D-Alanyl-D-alanine + ATP + UDP-N-acetylmuramoyl-L-alanyl-D-gamma-glutamyl-meso-2,6-diaminopimelate → ADP + H+ + phosphate + UDP-N-acetylmuramoyl-L-alanyl-D-glutamyl-meso-2,6-diaminopimeloyl-D-alanyl-D-alanine  (cytosol)

25. phospho-N-acetylmuramoyl-pentapeptide-transferase (meso-2,6-diaminopimelate), EC 2.7.8.13
   Undecaprenyl phosphate + UDP-N-acetylmuramoyl-L-alanyl-D-glutamyl-meso-2,6-diaminopimeloyl-D-alanyl-D-alanine → Undecaprenyl-diphospho-N-acetylmuramoyl-L-alanyl-D-glutamyl-meso-2,6-diaminopimeloyl-D-alanyl-D-alanine + UMP  (cytosol)
   Genes: SEEE2490_RS33900

26. UDP-N-acetylglucosamine-N-acetylmuramyl-(pentapeptide)pyrophosphoryl-undecaprenol N-acetylglucosamine transferase, EC 2.4.1.227
   UDP-N-acetyl-alpha-D-glucosamine(2-) + Undecaprenyl-diphospho-N-acetylmuramoyl-L-alanyl-D-glutamyl-meso-2,6-diaminopimeloyl-D-alanyl-D-alanine → H+ + Undecaprenyl-diphospho-N-acetylmuramoyl-(N-acetylglucosamine)-L-ala-D-glu-meso-2,6-diaminopimeloyl-D-ala-D-ala + UDP  (cytosol)
   Genes: SEEE2490_RS33885

27. glutamine synthetase (uaagmda), EC 6.3.1.2
   ATP + Ammonium + Undecaprenyl-diphospho-N-acetylmuramoyl-(N-acetylglucosamine)-L-ala-D-glu-meso-2,6-diaminopimeloyl-D-ala-D-ala → ADP + H+ + phosphate + Undecaprenyl-diphospho-N-acetylmuramoyl-(N-acetylglucosamine)-L-alanyl-D-glutaminyl-meso-2,6-diaminopimeloyl-D-alanyl-D-alanine  (cytosol)
   Genes: SEEE2490_RS43150

28. Peptidoglycan subunit synthesis
   Peptidoglycan polymer (n-1 subunits) + H+ + Undecaprenyl-diphospho-N-acetylmuramoyl-(N-acetylglucosamine)-L-ala-D-glu-meso-2,6-diaminopimeloyl-D-ala-D-ala → Peptidoglycan polymer (n subunits) + CO2 + Undecaprenyl diphosphate  (cytosol)
   Genes: SEEE2490_RS41930 or SEEE2490_RS33560

29. undecaprenyl-diphosphatase, EC 3.6.1.27
   H2O + Undecaprenyl diphosphate → H+ + phosphate + Undecaprenyl phosphate  (cytosol)
   Genes: SEEE2490_RS45825

30. UDP-N-acetylglucosamine:undecaprenylphosphate N-acetylglucosamine -1-phosphate transferase, EC 2.7.8.33
   UDP-N-acetyl-alpha-D-glucosamine(2-) + Undecaprenyl phosphate → UMP + Undecaprenyl diphospho N-acetyl-glucosamine  (cytosol)
   Genes: SEEE2490_RS24455

31. phospho-N-acetylmuramoyl-pentapeptide-transferase (gamma-glutamate), EC 2.7.8.13
   UDP-N-acetylmuramoyl-L-alanyl-gamma-D-glutamyl-L-lysyl-D-alanyl-D-alanine + Undecaprenyl phosphate → Undecaprenyl-diphospho-N-acetylmuramoyl-L-alanyl-gamma-D-glutamyl-L-lysyl-D-alanyl-D-alanine + UMP  (cytosol)
   Genes: SEEE2490_RS33900

32. UDP-N-acetylglucosamine-N-acetylmuramyl-(pentapeptide)pyrophosphoryl-undecaprenol N-acetylglucosamine transferase, EC 2.4.1.227
   Undecaprenyl-diphospho-N-acetylmuramoyl-L-alanyl-gamma-D-glutamyl-L-lysyl-D-alanyl-D-alanine + UDP-N-acetyl-alpha-D-glucosamine(2-) → H+ + Undecaprenyl-diphospho-N-acetylmuramoyl-(N-acetylglucosamine)-L-alanyl-gamma-D-glutamyl-L-lysyl-D-alanyl-D-alanine + UDP  (cytosol)
   Genes: SEEE2490_RS33885

33. glutamine synthetase (uaaGgla), EC 6.3.1.2
   ATP + Ammonium + Undecaprenyl-diphospho-N-acetylmuramoyl-(N-acetylglucosamine)-L-alanyl-gamma-D-glutamyl-L-lysyl-D-alanyl-D-alanine → ADP + H+ + phosphate + Undecaprenyl-diphospho-N-acetylmuramoyl-(N-acetylglucosamine)-L-alanyl-D-isoglutaminyl-L-lysyl-D-alanyl-D-alanine  (cytosol)
   Genes: SEEE2490_RS43150

34. Undecaprenyl diphosphate synthase, EC 2.5.1.31
   Farnesyl diphosphate + 8 Isopentenyl diphosphate → 8 Diphosphate + Undecaprenyl diphosphate  (cytosol)
   Genes: SEEE2490_RS33400

35. URFGTT, EC 2.1.1.-
   2-Octaprenyl-6-methoxy-1,4-benzoquinone + S-Adenosyl-L-methionine → 2-Octaprenyl-3-methyl-6-methoxy-1,4-benzoquinone + S-Adenosyl-L-homocysteine + H+  (cytosol)
   Genes: 925131.3.144_13.peg